Ubiquinone and other terpenoid-quinone biosynthesis in Campylobacter jejuni subsp. jejuni serotype O:6 (strain 81116 / NCTC 11828)
Subsystem of Path2Models BMID000000141953, a genome-scale metabolic model of Campylobacter jejuni subsp. jejuni serotype O:6 (strain 81116 / NCTC 11828). It holds 9 reactions and 6 genes.
The model assigns no subsystems; reactions are grouped by the KEGG pathway of their KEGG reaction, so a group may be only a fragment of its pathway. Arrows are two-way because the pipeline did not curate directions.

1. 4-hydroxy-3-polyprenylbenzoate carboxy-lyase (MNXR59754_i), EC 4.1.1.-
   H(+) + 4-Hydroxy-3-polyprenylbenzoate <=> CO(2) + 2-Polyprenylphenol  (intracellular)
   Genes: C8J_0507 or C8J_0719
   KEGG R04985

2. 3-octaprenyl-4-hydroxybenzoate carboxy-lyase (MNXR3978_i), EC 4.1.1.-
   H(+) + 4-hydroxy-3-octaprenylbenzoate <=> CO(2) + 2-octaprenylphenol  (intracellular)
   Genes: C8J_0507 or C8J_0719
   KEGG R04986

3. R06859 (MNXR60302_i), EC 2.1.1.163
   H(+) + Phylloquinone + S-adenosyl-L-homocysteine <=> S-adenosyl-L-methionine + demethylphylloquinone  (intracellular)
   Genes: C8J_0301
   KEGG R06859

4. S-adenosyl-L-methione:demethylmenaquinone methyltransferase (MNXR59755_i), EC 2.1.1.163
   H(+) + S-adenosyl-L-homocysteine + Menaquinone <=> S-adenosyl-L-methionine + 2-Demethylmenaquinone  (intracellular)
   Genes: C8J_0301
   KEGG R04993

5. R08774 (MNXR60917_i), EC 2.1.1.201
   S-adenosyl-L-homocysteine + 2-Polyprenyl-3-methyl-6-methoxy-1,4-benzoquinone <=> S-adenosyl-L-methionine + 2-Polyprenyl-6-methoxy-1,4-benzoquinone  (intracellular)
   Genes: C8J_0301
   KEGG R08774

6. methyltransferase (MNXR56039_i), EC 2.1.1.163, 2.1.1.201
   H(+) + S-adenosyl-L-homocysteine + 2-Octaprenyl-3-methyl-6-methoxy-1,4-benzoquinone <=> S-adenosyl-L-methionine + 6-methoxy-2-octaprenyl-1,4-benzoquinone  (intracellular)
   Genes: C8J_0301
   KEGG R04990

7. L-tyrosine:2-oxoglutarate aminotransferase (MNXR32524_i), EC 2.6.1.1, 2.6.1.5, 2.6.1.57, 2.6.1.9
   2-oxoglutarate + L-tyrosine zwitterion <=> 3-(4-hydroxyphenyl)pyruvate + L-glutamate  (intracellular)
   Genes: C8J_0713 or C8J_0294
   KEGG R00734

8. Polyisopentenylpyrolinate:4-hydroxybenzoate nonaprenyltransferase (MNXR59756_i), EC 2.5.1.-, 2.5.1.39
   H(+) + diphosphate(3-) + 4-Hydroxy-3-polyprenylbenzoate <=> 4-hydroxybenzoate + all-trans-Polyprenyl diphosphate  (intracellular)
   Genes: C8J_0161
   KEGG R05000

9. all-trans-octaprenyl-diphosphate:4-hydroxybenzoate 3-octaprenyltransferase (MNXR55621_i), EC 2.5.1.-, 2.5.1.39
   4-hydroxybenzoate + all-trans-Octaprenyl diphosphate <=> diphosphate(3-) + 4-hydroxy-3-octaprenylbenzoate  (intracellular)
   Genes: C8J_0161
   KEGG R05615

Genes: C8J_0507, C8J_0719, C8J_0161, C8J_0301, C8J_0713, C8J_0294